Glutathione metabolism in Streptococcus mutans S1B
Subsystem of AGORA2 Streptococcus mutans S1B, a genome-scale metabolic model of Streptococcus mutans S1B, version 2.01. It holds 5 reactions and 8 genes.

- L-cysteinylglycine + H2O → L-cysteine + Glycine in the cytosol. Alanyl Aminopeptidase (Cys-Gly) (EC 3.4.11.1, 3.4.11.2, 3.4.11.23, 3.4.13.-, 3.4.13.18), encoded by (SMU102_RS03735 or I6L88_RS01955) or SMU102_RS02570 or SMU102_RS09175.
- ATP + L-cysteine + L-glutamate → ADP + gamma-L-Glutamyl-L-cysteine + H+ + phosphate in the cytosol. Gamma-Glutamylcysteine Synthetase (EC 6.3.2.2), encoded by SMU102_RS09280.
- ATP + gamma-L-Glutamyl-L-cysteine + Glycine → ADP + Reduced glutathione + H+ + phosphate in the cytosol. Glutathione Synthetase (EC 6.3.2.3), encoded by SMU102_RS09280.
- 2 Reduced glutathione + NADP+ ⇌ Oxidized glutathione + H+ + NADPH in the cytosol. glutathione disulfide reductase (EC 1.8.1.7), encoded by WP_002264763.1 or SMU102_RS08180.
- N1,N8-Bis(glutathionyl)spermidine + Hydroperoxide ⇌ H2O + ROH + Trypanothione disulfide in the cytosol. trypanothione:hydroperoxide oxidoreductase, encoded by ahpC.